1033739.3 (emmamglass/ProbioticsAndWomensHealth): Chloroalkane and chloroalkene degradation
Organism: Kurthia massiliensis
7 reactions and 12 genes.
The model file names no subsystems; reactions are grouped by the subsystem or pathway that their identifiers have in BiGG, VMH, KEGG or MetaCyc, so a group may be only a fragment of its pathway.
Identifiers like bcef:BcrFT9_01769 are KEGG genes, often of other species, which seem to stand in for this genome's matching genes.

reaction | equation | compartment | EC | gene rule | PMID
rxn14089_c: cis-3-Chloro-2-propene-1-ol:NAD+ oxidoreductase | cis-3-Chloro-2-propene-1-ol + NAD <=> cis-3-Chloroallyl aldehyde + NADH + H+ | cytosol | 1.1.1.1 | bcef:BcrFT9_01769 or siv:SSIL_0160 or kur:ASO14_1152 or bacq:DOE78_10565 or pasa:BAOM_1155 or ret:RHE_CH00460 | -
rxn06890_c: rxn06890 | H2O + cis-3-Chloroallyl aldehyde => cis-3-Chloroacrylic acid + 3 H+ | cytosol | 1.2.1.3 | kur:ASO14_2327 or say:TPY_1318 or sld:T261_0279 | -
rxn03598_c: Chloroacetaldehyde:NAD+ oxidoreductase | 2-Chloroethanal + H2O + NAD <=> Chloroacetic acid + NADH + 2 H+ | cytosol | 1.2.1.-, 1.2.1.3 | kur:ASO14_2327 or say:TPY_1318 or sld:T261_0279 | -
rxn06926_c: Reduced Ferredoxin:Acetylene Oxidoreductase (Atp-Hydrolysing) | Ethyne + H2O + ATP + H+ + Reducedferredoxin <=> Ethylene + ADP + Phosphate + Oxidizedferredoxin | cytosol | 1.18.6.1 | metf:CFE53_03355 or taci:TDSAC_1033 | -
rxn03790_c: rxn03790 | PCE + H+ <=> TCE + Cl- | cytosol | 1.97.1.8 | shal:SHALO_1495 | -
rxn03792_c: rxn03792 | H+ + TCE <=> cis-1,2-Dichloroethene + Cl- | cytosol | 1.97.1.8 | shal:SHALO_1495 | -
rxn03791_c: rxn03791 | H+ + TCE <=> trans-1,2-Dichloroethene + Cl- | cytosol | 1.97.1.8 | shal:SHALO_1495 | -